Oscillatoria_nigro-viridis_PCC_7112_net_KBase_model (jackmeersman/ComputationalBiologyResearch): Pantothenate and CoA biosynthesis
Organism: an organism or community that the file does not name
12 reactions and 12 genes.
The model file names no subsystems; reactions are grouped by the subsystem or pathway that their identifiers have in BiGG, VMH, KEGG or MetaCyc, so a group may be only a fragment of its pathway.

1. ATP:pantothenate 4'-phosphotransferase, EC 2.7.1.33
   ATP + PAN <=> ADP + H+ + 4-phosphopantothenate  (cytosol_0)
   Genes: kb|g.26006.CDS.3111

2. 4 Phosphopantothenate L cysteine ligase, EC 6.3.2.5
   CTP + L-Cysteine + 4-phosphopantothenate => PPi + CMP + 2 H+ + (R)-4'-Phosphopantothenoyl-L-cysteine  (cytosol_0)
   Genes: kb|g.26006.CDS.1161

3. N-[(R)-4'-Phosphopantothenoyl]-L-cysteine carboxy-lyase, EC 4.1.1.36
   H+ + (R)-4'-Phosphopantothenoyl-L-cysteine => CO2 + Phosphopantetheine  (cytosol_0)
   Genes: (kb|g.26006.CDS.1161) and (kb|g.26006.CDS.1161)

4. ATP:pantetheine-4'-phosphate adenylyltransferase, EC 2.7.7.3
   ATP + Phosphopantetheine <=> PPi + Dephospho-CoA  (cytosol_0)
   Genes: ((kb|g.26006.CDS.4470)) or ((kb|g.26006.CDS.3610))

5. ATP:dephospho-CoA 3'-phosphotransferase, EC 2.7.1.24
   ATP + Dephospho-CoA => ADP + CoA + H+  (cytosol_0)
   Genes: kb|g.26006.CDS.5527

6. 4 Phosphopantothenate L cysteine ligase, EC 6.3.2.5, 6.3.2.51
   ATP + L-Cysteine + 4-phosphopantothenate => PPi + AMP + 2 H+ + (R)-4'-Phosphopantothenoyl-L-cysteine  (cytosol_0)
   Genes: kb|g.26006.CDS.1161

7. Pantoate NADP 2 oxidoreductase, EC 1.1.1.169
   NADP + Pantoate <=> NADPH + H+ + 2-Dehydropantoate  (cytosol_0)
   Genes: ((kb|g.26006.CDS.2353)) or ((kb|g.26006.CDS.6444)) or ((kb|g.26006.CDS.6444))

8. 5 10 Methylenetetrahydrofolate 3 methyl 2 oxobutanoate hydroxymethyltransferase, EC 2.1.2.11
   H2O + 3-Methyl-2-oxobutanoate + 5-10-Methylenetetrahydrofolate <=> Tetrahydrofolate + 2-Dehydropantoate  (cytosol_0)
   Genes: ((kb|g.26006.CDS.7395)) or ((kb|g.26006.CDS.5409))

9. 2,3-Dihydroxy-3-methylbutanoate:NADP+ oxidoreductase (isomerizing), EC 1.1.1.86
   NADPH + H+ + ALCTT <=> NADP + 2,3-Dihydroxy-isovalerate  (cytosol_0)
   Genes: ((kb|g.26006.CDS.2353)) or ((kb|g.26006.CDS.2353))

10. 2,3-Dihydroxy-3-methylbutanoate hydro-lyase, EC 4.2.1.9
   2,3-Dihydroxy-isovalerate => H2O + 3-Methyl-2-oxobutanoate  (cytosol_0)
   Genes: kb|g.26006.CDS.7290

11. [Acyl-carrier-protein] 4'-pantetheine-phosphohydrolase, EC 3.1.4.14
   H2O + ACP => 2 H+ + Phosphopantetheine + apo-ACP  (cytosol_0)
   Genes: kb|g.26006.CDS.1029

12. CoA:apo-[acyl-carrier-protein] pantetheinephosphotransferase, EC 2.7.8.-, 2.7.8.7
   CoA + apo-ACP <=> Adenosine 3-5-bisphosphate + ACP  (cytosol_0)
   Genes: kb|g.26006.CDS.6864

Genes: kb|g.26006.CDS.1161, kb|g.26006.CDS.7290, kb|g.26006.CDS.5527, kb|g.26006.CDS.4470, kb|g.26006.CDS.3610, kb|g.26006.CDS.1029, kb|g.26006.CDS.6864, kb|g.26006.CDS.3111, kb|g.26006.CDS.2353, kb|g.26006.CDS.6444, kb|g.26006.CDS.7395, kb|g.26006.CDS.5409